KBase model GCF_000525635.1: Arginine and proline metabolism
Organism: Kutzneria viridogrisea DSM 43870
31 reactions and 57 genes.
The model file names no subsystems; reactions are grouped by the subsystem or pathway that their identifiers have in BiGG, VMH, KEGG or MetaCyc, so a group may be only a fragment of its pathway.

reaction | equation | compartment | EC | gene rule | PMID
rxn02360_c0: trans-4-Hydroxy-L-proline 2-epimerase | trans-4-Hydroxy-L-proline ⇌ cis-4-Hydroxy-D-proline | cytosol | 5.1.1.8 | KALB_RS01160 | -
rxn02946_c0: cis-4-Hydroxy-D-proline:oxygen oxidoreductase (deaminating) | O2 + cis-4-Hydroxy-D-proline → H2O2 + H+ + 1-Pyrroline-4-hydroxy-2-carboxylate | cytosol | 1.4.3.3 | KALB_RS01140 and KALB_RS41110 | -
rxn01635_c0: 1-Pyrroline-4-hydroxy-2-carboxylate aminohydrolase (decyclizing) | NH3 + 2,5-Dioxopentanoate → H2O + H+ + 1-Pyrroline-4-hydroxy-2-carboxylate | cytosol | 3.5.4.22 | KALB_RS01155 | -
rxn00395_c0: L-Arginine iminohydrolase | H2O + L-Arginine → NH3 + Citrulline | cytosol | 3.5.3.6 | KALB_RS00560 | -
rxn02071_c0: D-Proline:oxygen oxidoreductase (deaminating) | O2 + D-Proline → H2O2 + H+ + 1-Pyrroline-2-carboxylate | cytosol | 1.4.3.3 | KALB_RS01140 and KALB_RS41110 | -
rxn01637_c0: N2-Acetyl-L-ornithine:2-oxoglutarate aminotransferase | 2-Oxoglutarate + N-Acetylornithine ⇌ L-Glutamate + 2-Acetamido-5-oxopentanoate | cytosol | 2.6.1.11 | KALB_RS31710 | -
rxn00179_c0: ATP:L-glutamate 5-phosphotransferase | ATP + L-Glutamate ⇌ ADP + L-Glutamyl 5-phosphate | cytosol | 2.7.2.11 | KALB_RS07935 | -
rxn02373_c0: L-glutamate-5-semialdehyde:NADP+ 5-oxidoreductase (phosphorylating) | NADPH + H+ + L-Glutamyl 5-phosphate → NADP + Phosphate + L-Glutamate5-semialdehyde | cytosol | 1.2.1.41 | KALB_RS07965 and KALB_RS30625 | -
rxn02374_c0: L-glutamate 5-semialdehyde dehydratase (spontaneous) | L-Glutamate5-semialdehyde → H2O + H+ + 1-Pyrroline-5-carboxylate | cytosol | - | - | -
rxn09188_c0: Proline dehydrogenase | FAD + L-Proline ⇌ FADH2 + 1-Pyrroline-5-carboxylate | cytosol | 1.5.99.8 | KALB_RS15950 and KALB_RS41145 | -
rxn00931_c0: L-Proline:NADP+ 5-oxidoreductase | NADP + L-Proline ⇌ NADPH + 2 H+ + 1-Pyrroline-5-carboxylate | cytosol | 1.5.1.2 | KALB_RS19785 and KALB_RS41135 | -
rxn00929_c0: L-Proline:NAD+ 5-oxidoreductase | NAD + L-Proline ⇌ NADH + 2 H+ + 1-Pyrroline-5-carboxylate | cytosol | 1.5.1.2 | KALB_RS19785 and KALB_RS41135 | -
rxn00467_c0: L-Ornithine:2-oxo-acid aminotransferase | 2-Oxoglutarate + Ornithine ⇌ L-Glutamate + L-Glutamate5-semialdehyde | cytosol | 2.6.1.13 | KALB_RS13095 | -
rxn00192_c0: Acetyl-CoA:L-glutamate N-acetyltransferase | Acetyl-CoA + L-Glutamate → CoA + H+ + N-Acetyl-L-glutamate | cytosol | 2.3.1.1 | KALB_RS31720 | -
rxn01636_c0: N2-Acetyl-L-ornithine:L-glutamate N-acetyltransferase | L-Glutamate + N-Acetylornithine ⇌ Ornithine + N-Acetyl-L-glutamate | cytosol | 2.3.1.35 | KALB_RS31720 | -
rxn00470_c0: L-ornithine carboxy-lyase (putrescine-forming) | Ornithine + H+ → CO2 + Putrescine | cytosol | 4.1.1.17 | KALB_RS06655 | -
rxn00471_c0: L-ornithine ammonia-lyase (cyclizing; L-proline-forming) | Ornithine → NH3 + L-Proline | cytosol | 4.3.1.12 | KALB_RS09210 and KALB_RS27110 and KALB_RS30210 and KALB_RS34665 and KALB_RS30205 and KALB_RS31500 and KALB_RS41665 | -
rxn00469_c0: N2-Acetyl-L-ornithine amidohydrolase | H2O + N-Acetylornithine ⇌ Acetate + Ornithine | cytosol | 3.5.1.14, 3.5.1.16 | KALB_RS08925 and KALB_RS32875 | -
rxn01019_c0: Carbamoyl-phosphate:L-ornithine carbamoyltransferase | Ornithine + Carbamoylphosphate → Phosphate + H+ + Citrulline | cytosol | 2.1.3.3 | KALB_RS31705 and KALB_RS30265 | -
rxn01917_c0: ATP:N-acetyl-L-glutamate 5-phosphotransferase | ATP + N-Acetyl-L-glutamate ⇌ ADP + n-acetylglutamyl-phosphate | cytosol | 2.7.2.8 | KALB_RS31715 | -
rxn02465_c0: N-acetyl-L-glutamate-5-semialdehyde:NADP+ 5-oxidoreductase (phosphrylating) | NADPH + H+ + n-acetylglutamyl-phosphate → NADP + Phosphate + 2-Acetamido-5-oxopentanoate | cytosol | 1.2.1.38 | KALB_RS31725 | -
rxn00183_c0: L-Glutamate 5-semialdehyde:NAD+ oxidoreductase | H2O + NAD + L-Glutamate5-semialdehyde → NADH + L-Glutamate + 2 H+ | cytosol | 1.2.1.88, 1.5.1.12 | KALB_RS15945 | -
rxn02275_c0: 4-Guanidinobutanamide amidohydrolase | H2O + 4-Guanidinobutanamide → NH3 + 4-Guanidinobutanoate | cytosol | 3.5.1.4 | KALB_RS34705 | -
rxn00405_c0: L-arginine carboxy-lyase (agmatine-forming) | L-Arginine + H+ → CO2 + Agmatine | cytosol | 4.1.1.19 | KALB_RS06655 | -
rxn01029_c0: Agmatine iminohydrolase | H2O + Agmatine → NH3 + N-Carbamoylputrescine | cytosol | 3.5.3.12 | KALB_RS11390 and KALB_RS22235 | -
rxn00394_c0: L-Arginine amidinohydrolase | H2O + L-Arginine → Ornithine + Urea | cytosol | 3.5.3.1 | KALB_RS03080 and KALB_RS36175 | -
rxn02359_c0: trans-4-Hydroxy-L-proline:(acceptor) oxidoreductase | FAD + trans-4-Hydroxy-L-proline ⇌ FADH2 + 3-Hydroxy-L-1-pyrroline-5-carboxylate | cytosol | 1.5.-.- | KALB_RS15950 and KALB_RS41145 | -
rxn01459_c0: 4-Aminobutyraldehyde:NAD+ oxidoreductase | H2O + NADP + 4-Aminobutanal → NADPH + 2 H+ + GABA | cytosol | 1.2.1.3 | KALB_RS06095 and KALB_RS39380 and KALB_RS16945 and KALB_RS23320 and KALB_RS07545 and KALB_RS28070 and KALB_RS10255 and KALB_RS37215 and KALB_RS29565 and KALB_RS05860 and KALB_RS39375 and KALB_RS11815 and KALB_RS30380 and KALB_RS40025 and KALB_RS28000 | -
rxn01851_c0: 4-aminobutanal:NAD+ 1-oxidoreductase | H2O + NAD + 4-Aminobutanal → NADH + 2 H+ + GABA | cytosol | 1.2.1.-, 1.2.1.19, 1.2.1.3 | (KALB_RS06095 and KALB_RS39380 and KALB_RS16945 and KALB_RS23320 and KALB_RS40025 and KALB_RS11815 and KALB_RS39375 and KALB_RS37215 and KALB_RS05860 and KALB_RS10255 and KALB_RS29565 and KALB_RS28000 and KALB_RS30380 and KALB_RS28070 and KALB_RS07545) or (KALB_RS13695 and KALB_RS31825) | -
rxn00002_c0: Urea-1-carboxylate amidohydrolase | H2O + 3 H+ + Allophanate → 2 CO2 + 2 NH3 | cytosol | 3.5.1.54 | KALB_RS41900 and KALB_RS03970 and KALB_RS03965 and KALB_RS41905 | -
rxn00400_c0: L-Arginine,NADPH:oxygen oxidoreductase (N-(omega)-hydroxyarginine-forming) | NADPH + O2 + L-Arginine + H+ → H2O + NADP + N-(omega)-Hydroxyarginine | cytosol | 1.14.13.39 | KALB_RS34220 | -